One subsystem of MR1_base (Unsaif/metabolic_modelling_advancements), a genome-scale metabolic model of an organism or community that the file does not name: 189 reactions and 8 genes.
The model file names no subsystems; reactions are grouped by the subsystem or pathway that their identifiers have in BiGG, VMH, KEGG or MetaCyc, so a group may be only a fragment of its pathway.

reaction | equation | compartment | EC | gene rule | PMID
23cAMP transport via diffusion (extracellular to periplasm) | 2',3'-Cyclic AMP [extracellular space] <-> 2',3'-Cyclic AMP [periplasm] | several | - | NP_715952.1 or NP_717429.1 or NP_718625.1 | -
23cCMP transport via diffusion (extracellular to periplasm) | 2',3'-Cyclic CMP [extracellular space] <-> 2',3'-Cyclic CMP [periplasm] | several | - | NP_715952.1 or NP_717429.1 or NP_718625.1 | -
23cGMP transport via diffusion (extracellular to periplasm) | 2',3'-Cyclic GMP [extracellular space] <-> 2',3'-Cyclic GMP [periplasm] | several | - | NP_715952.1 or NP_717429.1 or NP_718625.1 | -
23cUMP transport via diffusion (extracellular to periplasm) | 2',3'-Cyclic UMP [extracellular space] <-> 2',3'-Cyclic UMP [periplasm] | several | - | NP_715952.1 or NP_717429.1 or NP_718625.1 | -
D Glycerate 2 phosphate transport via diffusion extracellular to periplasm | D-Glycerate 2-phosphate [extracellular space] <-> D-Glycerate 2-phosphate [periplasm] | several | - | NP_715952.1 or NP_717267.1 or NP_718625.1 | -
3AMP transport via diffusion (extracellular to periplasm) | 3'-AMP [extracellular space] <-> 3'-AMP [periplasm] | several | - | NP_715952.1 or NP_717429.1 or NP_718625.1 | -
3CMP transport via diffusion (extracellular to periplasm) | 3'-cmp [extracellular space] <-> 3'-cmp [periplasm] | several | - | NP_715952.1 or NP_717429.1 or NP_718625.1 | -
3GMP transport via diffusion (extracellular to periplasm) | 3'-GMP [extracellular space] <-> 3'-GMP [periplasm] | several | - | NP_715952.1 or NP_717429.1 or NP_718625.1 | -
LalaDgluMdap (tripeptide) transport via diffusion (extracellular to periplasm) | L-alanine-D-glutamate-meso-2,6-diaminoheptanedioate [extracellular space] <-> L-alanine-D-glutamate-meso-2,6-diaminoheptanedioate [periplasm] | several | - | NP_715952.1 or NP_717429.1 or NP_718625.1 | -
3 Phospho D glycerate transport via diffusion extracellular to periplasm | 3-Phospho-D-glycerate [extracellular space] <-> 3-Phospho-D-glycerate [periplasm] | several | - | NP_715952.1 or NP_717267.1 or NP_718625.1 | -
3UMP transport via diffusion (extracellular to periplasm) | 3'-UMP [extracellular space] <-> 3'-UMP [periplasm] | several | - | NP_715952.1 or NP_717429.1 or NP_718625.1 | -
4-hydroxyphenylacetaldehyde transport via diffusion (extracellular to periplasm) | 4-Hydroxyphenylacetaldehyde [extracellular space] <-> 4-Hydroxyphenylacetaldehyde [periplasm] | several | - | NP_715952.1 or NP_717429.1 or NP_718625.1 | -
LalaDgluMdapDala (pentapeptide) transport via diffusion (extracellular to periplasm) | L-alanine-D-glutamate-meso-2,6-diaminoheptanedioate-D-alanine [extracellular space] <-> L-alanine-D-glutamate-meso-2,6-diaminoheptanedioate-D-alanine [periplasm] | several | - | NP_715952.1 or NP_717429.1 or NP_718625.1 | -
5-Methylthio-D-ribose transport via proton diffusion (extracellular to periplasm) | 5-Methylthio-D-ribose [extracellular space] <-> 5-Methylthio-D-ribose [periplasm] | several | - | NP_715952.1 or NP_718625.1 | -
4-aminobutyrate transport via diffusion (extracellular to periplasm) | 4-Aminobutanoate [extracellular space] <-> 4-Aminobutanoate [periplasm] | several | - | NP_715952.1 or NP_717429.1 or NP_718625.1 | -
Acetoacetate transport via diffusion (extracellular to periplasm) | Acetoacetate [extracellular space] <-> Acetoacetate [periplasm] | several | - | NP_715952.1 or NP_717429.1 or NP_718625.1 | -
Acetaldehyde transport via diffusion (extracellular to periplasm) | Acetaldehyde [extracellular space] <-> Acetaldehyde [periplasm] | several | - | NP_715952.1 or NP_717429.1 or NP_718625.1 | -
N-acetyl-D-galactosamine 1-phosphate transport via diffusion (extracellular to periplasm) | N-Acetyl-D-galactosamine 1-phosphate [extracellular space] <-> N-Acetyl-D-galactosamine 1-phosphate [periplasm] | several | - | NP_715952.1 or NP_717429.1 or NP_718625.1 | -
N-acetyl-D-glucosamine 1-phosphate transport via diffusion (extracellular to periplasm) | N-Acetyl-D-glucosamine 1-phosphate [extracellular space] <-> N-Acetyl-D-glucosamine 1-phosphate [periplasm] | several | - | NP_715952.1 or NP_717429.1 or NP_718625.1 | -
N-Acetyl-D-glucosamine transport via diffusion (extracellular to periplasm) | N-Acetyl-D-glucosamine [extracellular space] <-> N-Acetyl-D-glucosamine [periplasm] | several | - | NP_715952.1 or NP_717429.1 or NP_718625.1 | -
Cisaconitat transport via diffusion extracellular to periplasm | Cis-Aconitate [extracellular space] <-> Cis-Aconitate [periplasm] | several | - | NP_715952.1 or NP_717267.1 or NP_718625.1 | -
O-Acetyl-L-serine transport via diffusion (extracellular to periplasm) | O-Acetyl-L-serine [extracellular space] <-> O-Acetyl-L-serine [periplasm] | several | - | NP_715952.1 or NP_717429.1 or NP_718625.1 | -
Acetate transport via diffusion (extracellular to periplasm) | Acetate [extracellular space] <-> Acetate [periplasm] | several | - | NP_715952.1 or NP_717429.1 or NP_718625.1 or NP_719499.1 or NP_719846.1 | -
Adenine transport via diffusion (extracellular to periplasm) | Adenine [extracellular space] <-> Adenine [periplasm] | several | - | NP_715952.1 or NP_717429.1 or NP_718625.1 | -
Agmatine transport via diffusion (extracellular to periplasm) | Agmatine [extracellular space] <-> Agmatine [periplasm] | several | - | NP_715952.1 or NP_717429.1 or NP_718625.1 | -
D-alanyl-D-alanine (DalaDala) transport via diffusion (extracellular to periplasm) | D-Alanyl-D-alanine [extracellular space] <-> D-Alanyl-D-alanine [periplasm] | several | - | NP_715952.1 or NP_717429.1 or NP_718625.1 | -
L-alanine transport via diffusion (extracellular to periplasm) | L-Alanine [extracellular space] <-> L-Alanine [periplasm] | several | - | NP_715952.1 or NP_717429.1 or NP_718625.1 | -
AMP transport via diffusion (extracellular to periplasm) | AMP [extracellular space] <-> AMP [periplasm] | several | - | NP_715952.1 or NP_717429.1 or NP_718625.1 | -
GlcNAc-anhMurNAc transport via diffusion (extracellular to periplasm) | N-Acetyl-D-glucosamine(anhydrous)N-Acetylmuramic acid [extracellular space] <-> N-Acetyl-D-glucosamine(anhydrous)N-Acetylmuramic acid [periplasm] | several | - | NP_715952.1 or NP_717429.1 or NP_718625.1 | -
L-arabinose transport via diffusion (extracellular to periplasm) | L-Arabinose [extracellular space] <-> L-Arabinose [periplasm] | several | - | NP_715952.1 or NP_717429.1 or NP_718625.1 | -
L-arginine transport via diffusion (extracellular to periplasm) | L-Arginine [extracellular space] <-> L-Arginine [periplasm] | several | - | NP_715952.1 or NP_717429.1 or NP_718625.1 | -
L-asparagine transport via diffusion (extracellular to periplasm) | L-Asparagine [extracellular space] <-> L-Asparagine [periplasm] | several | - | NP_715952.1 or NP_717429.1 or NP_718625.1 | -
Arsenite transport via diffusion (extracellular to periplasm) | Arsenite [extracellular space] <-> Arsenite [periplasm] | several | - | NP_715952.1 or NP_717429.1 or NP_718625.1 | -
L-aspartate transport via diffusion (extracellular to periplasm) | L-Aspartate [extracellular space] <-> L-Aspartate [periplasm] | several | - | NP_715952.1 or NP_717429.1 or NP_718625.1 | -
Butyrate transport via diffusion (extracellular to periplasm) | Butyrate (n-C4:0) [extracellular space] <-> Butyrate (n-C4:0) [periplasm] | several | - | NP_715952.1 or NP_717429.1 or NP_718625.1 or NP_719499.1 or NP_719846.1 | -
Calcium (Ca+2) transport via diffusion (extracellular to periplasm) | Calcium [extracellular space] <-> Calcium [periplasm] | several | 3.6.3.8 | NP_715952.1 or NP_717429.1 or NP_718625.1 or NP_719499.1 or NP_719846.1 | -
Cadmium (Cd+2) transport via diffusion (extracellular to periplasm) | Cadmium [extracellular space] <-> Cadmium [periplasm] | several | - | NP_715952.1 or NP_717429.1 or NP_718625.1 or NP_719499.1 or NP_719846.1 | -
L-Cysteinylglycine transport via diffusion (extracellular to periplasm) | Cys-Gly [extracellular space] <-> Cys-Gly [periplasm] | several | - | NP_715952.1 or NP_717429.1 or NP_718625.1 | -
Choline transport via diffusion (extracellular to periplasm) | Choline [extracellular space] <-> Choline [periplasm] | several | - | NP_715952.1 or NP_717429.1 or NP_718625.1 | -
Chitobiose transport via diffusion (extracellular to periplasm) | N,N'-diacetylchitobiose [extracellular space] <-> N,N'-diacetylchitobiose [periplasm] | several | - | NP_715952.1 or NP_718625.1 | -
Cellobiose transport transport via diffusion extracellular to periplasm | Cellobiose [extracellular space] <-> Cellobiose [periplasm] | several | - | NP_715952.1 or NP_717267.1 or NP_718625.1 | -
Cellobiose transport via permease | Cellobiose [periplasm] -> Cellobiose [cytosol] | several | - | - | -
Chloride (Cl-1) transport via diffusion (extracellular to periplasm) | Chloride [extracellular space] <-> Chloride [periplasm] | several | - | NP_715952.1 or NP_717429.1 or NP_718625.1 or NP_719499.1 or NP_719846.1 | -
CMP transport via diffusion (extracellular to periplasm) | CMP [extracellular space] <-> CMP [periplasm] | several | - | NP_715952.1 or NP_717429.1 or NP_718625.1 | -
Chloramphenicol transport via diffusion (extracellular to periplasm) | Chloramphenicol [extracellular space] <-> Chloramphenicol [periplasm] | several | - | NP_715952.1 or NP_718625.1 | -
CO2 transport via diffusion (extracellular to periplasm) | CO2 [extracellular space] <-> CO2 [periplasm] | several | - | NP_715952.1 or NP_717429.1 or NP_718625.1 or NP_719499.1 or NP_719846.1 | -
Cobalt (Co+2) transport via diffusion (extracellular to periplasm) | Co2+ [extracellular space] <-> Co2+ [periplasm] | several | - | NP_715952.1 or NP_717429.1 or NP_718625.1 or NP_719499.1 or NP_719846.1 | -
Copper (Cu+2) transport via diffusion (extracellular to periplasm) | Cu2+ [extracellular space] <-> Cu2+ [periplasm] | several | - | NP_715952.1 or NP_717429.1 or NP_718625.1 or NP_719499.1 or NP_719846.1 | -
Cyanide transport via diffusion (extracellular to periplasm) | Hydrogen cyanide [extracellular space] <-> Hydrogen cyanide [periplasm] | several | - | NP_715952.1 or NP_717429.1 or NP_718625.1 | -
L-cysteine transport via diffusion (extracellular to periplasm) | L-Cysteine [extracellular space] <-> L-Cysteine [periplasm] | several | - | NP_715952.1 or NP_717429.1 or NP_718625.1 | -
Cytidine transport via diffusion (extracellular to periplasm) | Cytidine [extracellular space] <-> Cytidine [periplasm] | several | - | NP_715952.1 or NP_717429.1 or NP_718625.1 | -
D-Alanine transport via diffusion (extracellular to periplasm) | D-Alanine [extracellular space] <-> D-Alanine [periplasm] | several | - | NP_715952.1 or NP_717429.1 or NP_718625.1 | -
DAMP transport via diffusion (extracellular to periplasm) | DAMP [extracellular space] <-> DAMP [periplasm] | several | - | NP_715952.1 or NP_717429.1 or NP_718625.1 | -
D-arabinose transport via diffusion (extracellular to periplasm) | D Arabinose [extracellular space] <-> D Arabinose [periplasm] | several | - | NP_715952.1 or NP_717267.1 or NP_718625.1 | -
Decanoate transport via diffusion (extracellular to periplasm) | Decanoate (n-C10:0) [extracellular space] <-> Decanoate (n-C10:0) [periplasm] | several | - | NP_715952.1 or NP_717429.1 or NP_718625.1 | -
DCMP transport via diffusion (extracellular to periplasm) | DCMP [extracellular space] <-> DCMP [periplasm] | several | - | NP_715952.1 or NP_717429.1 or NP_718625.1 | -
DGMP transport via diffusion (extracellular to periplasm) | DGMP [extracellular space] <-> DGMP [periplasm] | several | - | NP_715952.1 or NP_717429.1 or NP_718625.1 | -
Deoxyguanosine transport via diffusion (extracellular to periplasm) | Deoxyguanosine [extracellular space] <-> Deoxyguanosine [periplasm] | several | - | NP_715952.1 or NP_717429.1 or NP_718625.1 | -
Dihydroxyacetone transport via diffusion (extracellular to periplasm) | Dihydroxyacetone [extracellular space] <-> Dihydroxyacetone [periplasm] | several | - | NP_715952.1 or NP_717429.1 or NP_718625.1 | -
DIMP transport via diffusion (extracellular to periplasm) | DIMP [extracellular space] <-> DIMP [periplasm] | several | - | NP_715952.1 or NP_717429.1 or NP_718625.1 | -
Deoxyinosine transport via diffusion (extracellular to periplasm) | Deoxyinosine [extracellular space] <-> Deoxyinosine [periplasm] | several | - | NP_715952.1 or NP_717429.1 or NP_718625.1 | -
D-lactate transport via diffusion (extracellular to periplasm) | D-Lactate [extracellular space] <-> D-Lactate [periplasm] | several | - | NP_715952.1 or NP_717429.1 or NP_718625.1 | -
Dimethyl sulfoxide transport via diffusion (extracellular to periplasm) | Dimethyl sulfoxide [extracellular space] <-> Dimethyl sulfoxide [periplasm] | several | - | NP_715952.1 or NP_717429.1 or NP_718625.1 | -
Dimethyl sulfide transport via diffusion (extracellular to periplasm) | Dimethyl sulfide [extracellular space] <-> Dimethyl sulfide [periplasm] | several | - | NP_715952.1 or NP_717429.1 or NP_718625.1 | -
Doxorubicin transport via diffusion (extracellular to periplasm) | Doxorubicin [extracellular space] <-> Doxorubicin [periplasm] | several | - | NP_715952.1 or NP_718625.1 | -
Deoxyribose transport via diffusion extracellular to periplasm | Deoxyribose [extracellular space] <-> Deoxyribose [periplasm] | several | - | NP_715952.1 or NP_717267.1 or NP_718625.1 | -
DTMP transport via diffusion (extracellular to periplasm) | DTMP [extracellular space] <-> DTMP [periplasm] | several | - | NP_715952.1 or NP_717429.1 or NP_718625.1 | -
DUMP transport via diffusion (extracellular to periplasm) | DUMP [extracellular space] <-> DUMP [periplasm] | several | - | NP_715952.1 or NP_717429.1 or NP_718625.1 | -
Ethanol transport via diffusion (extracellular to periplasm) | Ethanol [extracellular space] <-> Ethanol [periplasm] | several | - | NP_715952.1 or NP_717429.1 or NP_718625.1 or NP_719499.1 or NP_719846.1 | -
Formaldehyde transport via diffusion (extracellular to periplasm) | Formaldehyde [extracellular space] <-> Formaldehyde [periplasm] | several | - | NP_715952.1 or NP_717429.1 or NP_718625.1 | -
Iron (II) transport via diffusion (extracellular to periplasm) | Fe2+ [extracellular space] <-> Fe2+ [periplasm] | several | - | NP_715952.1 or NP_717429.1 or NP_718625.1 or NP_719499.1 or NP_719846.1 | -
Iron (III) transport via diffusion (extracellular to periplasm) | Fe3+ [extracellular space] <-> Fe3+ [periplasm] | several | - | NP_715952.1 or NP_717429.1 or NP_718625.1 or NP_719499.1 or NP_719846.1 | -
Formamide transport via diffusion extracellular to periplasm | Formamide [extracellular space] <-> Formamide [periplasm] | several | - | NP_715952.1 or NP_717267.1 or NP_718625.1 | -
Formate transport via diffusion (extracellular to periplasm) | Formate [extracellular space] <-> Formate [periplasm] | several | - | NP_715952.1 or NP_717429.1 or NP_718625.1 or NP_719499.1 or NP_719846.1 | -
D-fructose transport via diffusion (extracellular to periplasm) | D-Fructose [extracellular space] <-> D-Fructose [periplasm] | several | - | NP_715952.1 or NP_717429.1 or NP_718625.1 | -
Fumarate transport via diffusion (extracellular to periplasm) | Fumarate [extracellular space] <-> Fumarate [periplasm] | several | - | NP_715952.1 or NP_717429.1 or NP_718625.1 | -
Fusidic acid transport via diffusion (extracellular to periplasm) | Fusidic acid [extracellular space] <-> Fusidic acid [periplasm] | several | - | NP_715952.1 or NP_718625.1 | -
D-glucose 1-phosphate transport via diffusion | D-Glucose 1-phosphate [extracellular space] <-> D-Glucose 1-phosphate [periplasm] | several | - | NP_715952.1 or NP_717429.1 or NP_718625.1 | -
Glycero-3-phosphocholine transport via diffusion (extracellular to periplasm) | Sn-Glycero-3-phosphocholine [extracellular space] <-> Sn-Glycero-3-phosphocholine [periplasm] | several | - | NP_715952.1 or NP_717429.1 or NP_718625.1 | -
Glycero-3-phosphoethanolamine transport via diffusion (extracellular to periplasm) | Sn-Glycero-3-phosphoethanolamine [extracellular space] <-> Sn-Glycero-3-phosphoethanolamine [periplasm] | several | - | NP_715952.1 or NP_717429.1 or NP_718625.1 | -
Glycerophoglycerol transport via diffusion (extracellular to periplasm) | Glycerophosphoglycerol [extracellular space] <-> Glycerophosphoglycerol [periplasm] | several | - | NP_715952.1 or NP_717429.1 or NP_718625.1 | -
Glycero-3-phospho-1-inositol transport via diffusion (extracellular to periplasm) | Sn-Glycero-3-phospho-1-inositol [extracellular space] <-> Sn-Glycero-3-phospho-1-inositol [periplasm] | several | - | NP_715952.1 or NP_717429.1 or NP_718625.1 | -
Glycerophosphserine transport via diffusion (extracellular to periplasm) | Glycerophosphoserine [extracellular space] <-> Glycerophosphoserine [periplasm] | several | - | NP_715952.1 or NP_717429.1 or NP_718625.1 | -
D-galactose 1-phosphate transport via diffusion (extracellular to periplasm) | Alpha-D-Galactose 1-phosphate [extracellular space] <-> Alpha-D-Galactose 1-phosphate [periplasm] | several | - | NP_715952.1 or NP_717429.1 or NP_718625.1 | -
Beta D-galactose transport via diffusion (extracellular to periplasm) | Beta D-Galactose [extracellular space] <-> Beta D-Galactose [periplasm] | several | - | NP_715952.1 or NP_717429.1 or NP_718625.1 | -
D-galactose transport via diffusion (extracellular to periplasm) | D-Galactose [extracellular space] <-> D-Galactose [periplasm] | several | - | NP_715952.1 or NP_717429.1 or NP_718625.1 | -
D-gluconate transport via diffusion (extracellular to periplasm) | D-Gluconate [extracellular space] <-> D-Gluconate [periplasm] | several | - | NP_715952.1 or NP_717429.1 or NP_718625.1 | -
Glucose transport via diffusion (extracellular to periplasm) | D-Glucose [extracellular space] <-> D-Glucose [periplasm] | several | - | NP_715952.1 or NP_717429.1 or NP_718625.1 | -
D-glucuronate 1-phosphate transport via diffusion (extracellular to periplasm) | D-Glucuronate 1-phosphate [extracellular space] <-> D-Glucuronate 1-phosphate [periplasm] | several | - | NP_715952.1 or NP_717429.1 or NP_718625.1 | -
D-glucuronat transport via diffusion (extracellular to periplasm) | D-Glucuronate [extracellular space] <-> D-Glucuronate [periplasm] | several | - | NP_715952.1 or NP_717429.1 or NP_718625.1 or NP_719499.1 or NP_719846.1 | -
L-glutamine transport via diffusion (extracellular to periplasm) | L-Glutamine [extracellular space] <-> L-Glutamine [periplasm] | several | - | NP_715952.1 or NP_717429.1 or NP_718625.1 | -
L-glutamate transport via diffusion (extracellular to periplasm) | L-Glutamate [extracellular space] <-> L-Glutamate [periplasm] | several | - | NP_715952.1 or NP_717429.1 or NP_718625.1 | -
Glycerol-2-phosphate transport via diffusion (extracellular to periplasm) | Glycerol 2-phosphate [extracellular space] <-> Glycerol 2-phosphate [periplasm] | several | - | NP_715952.1 or NP_717429.1 or NP_718625.1 | -
Glycerol-3-phosphate transport via diffusion (extracellular to periplasm) | Glycerol 3-phosphate [extracellular space] <-> Glycerol 3-phosphate [periplasm] | several | - | NP_715952.1 or NP_717429.1 or NP_718625.1 | -
Glycolate transport via diffusion (extracellular to periplasm) | Glycolate [extracellular space] <-> Glycolate [periplasm] | several | - | NP_715952.1 or NP_717429.1 or NP_718625.1 | -
Glycerol transport via diffusion (extracellular to periplasm) | Glycerol [extracellular space] <-> Glycerol [periplasm] | several | - | NP_715952.1 or NP_717429.1 or NP_718625.1 or NP_719499.1 or NP_719846.1 | -
Glycine transport via diffusion (extracellular to periplasm) | Glycine [extracellular space] <-> Glycine [periplasm] | several | - | NP_715952.1 or NP_717429.1 or NP_718625.1 | -
GMP transport via diffusion (extracellular to periplasm) | GMP [extracellular space] <-> GMP [periplasm] | several | - | NP_715952.1 or NP_717429.1 or NP_718625.1 | -
Guanosine transport via diffusion (extracellular to periplasm) | Guanosine [extracellular space] <-> Guanosine [periplasm] | several | - | NP_715952.1 or NP_717429.1 or NP_718625.1 | -
Glutathione transport via diffusion (extracellular to periplasm) | Reduced glutathione [extracellular space] <-> Reduced glutathione [periplasm] | several | - | NP_715952.1 or NP_717429.1 or NP_718625.1 | -
Hydrogen peroxide transport via diffusion (external) | Hydrogen peroxide [extracellular space] <-> Hydrogen peroxide [periplasm] | several | - | NP_715952.1 or NP_717429.1 or NP_718625.1 | -
H2O transport via diffusion (extracellular to periplasm) | H2O [extracellular space] <-> H2O [periplasm] | several | - | NP_715952.1 or NP_717429.1 or NP_718625.1 or NP_719092.2 or NP_719499.1 or NP_719846.1 or NP_720438.1 (can also be spontaneous) | -
H2s transport via diffusion (extracellular to periplasm) | Hydrogen sulfide [extracellular space] <-> Hydrogen sulfide [periplasm] | several | - | NP_715952.1 or NP_717429.1 or NP_718625.1 | -
Hydrogen transport via diffusion (extracellular to periplasm) | H2 [extracellular space] <-> H2 [periplasm] | several | - | NP_715952.1 or NP_717429.1 or NP_718625.1 or NP_719499.1 or NP_719846.1 | -
Mercury (Hg+2) transport via diffusion (extracellular to periplasm) | Hg2+ [extracellular space] <-> Hg2+ [periplasm] | several | - | NP_715952.1 or NP_717429.1 or NP_718625.1 | -
L-histidine transport via diffusion (extracellular to periplasm) | L-Histidine [extracellular space] <-> L-Histidine [periplasm] | several | - | NP_715952.1 or NP_717429.1 or NP_718625.1 | -
L-homoserine transport via diffusion (extracellular to periplasm) | L-Homoserine [extracellular space] <-> L-Homoserine [periplasm] | several | - | NP_715952.1 or NP_717429.1 or NP_718625.1 | -
3-(3-hydroxyphenyl)propionate transport via diffusion (extracellular to periplasm) | 3-(3-hydroxy-phenyl)propionate [extracellular space] <-> 3-(3-hydroxy-phenyl)propionate [periplasm] | several | - | NP_715952.1 or NP_717429.1 or NP_718625.1 | -
Proton transport via diffusion (extracellular to periplasm) | H+ [extracellular space] <-> H+ [periplasm] | several | - | NP_715952.1 or NP_717429.1 or NP_718625.1 or NP_719499.1 or NP_719846.1 | -
Hexanoate transport via diffusion (extracellular to periplasm) | Hexanoate (n-C6:0) [extracellular space] <-> Hexanoate (n-C6:0) [periplasm] | several | - | NP_715952.1 or NP_717429.1 or NP_718625.1 | -
Hypoxanthine transport via diffusion (extracellular to periplasm) | Hypoxanthine [extracellular space] <-> Hypoxanthine [periplasm] | several | - | NP_715952.1 or NP_717429.1 or NP_718625.1 or NP_719499.1 or NP_719846.1 | -
Citrate transport via diffusion extracellular to periplasm | Isocitrate [extracellular space] <-> Isocitrate [periplasm] | several | - | NP_715952.1 or NP_717267.1 or NP_718625.1 | -
L-isoleucine transport via diffusion (extracellular to periplasm) | L-Isoleucine [extracellular space] <-> L-Isoleucine [periplasm] | several | - | NP_715952.1 or NP_717429.1 or NP_718625.1 or NP_719499.1 or NP_719846.1 | -
IMP transport via diffusion (extracellular to periplasm) | IMP [extracellular space] <-> IMP [periplasm] | several | - | NP_715952.1 or NP_717429.1 or NP_718625.1 | -
Indole transport via diffusion (extracellular to periplasm) | Indole [extracellular space] <-> Indole [periplasm] | several | - | NP_715952.1 or NP_717429.1 or NP_718625.1 | -
Inositol transport via diffusion (extracellular to periplasm) | Myo-Inositol [extracellular space] <-> Myo-Inositol [periplasm] | several | - | NP_715952.1 or NP_717429.1 or NP_718625.1 | -
Potassium transport via diffusion (extracellular to periplasm) | Potassium [extracellular space] <-> Potassium [periplasm] | several | - | NP_715952.1 or NP_717429.1 or NP_718625.1 or NP_719499.1 or NP_719846.1 | -
L-alanyl-D-glutamate transport via diffusion (extracellular to periplasm) | L-alanine-D-glutamate [extracellular space] <-> L-alanine-D-glutamate [periplasm] | several | - | NP_715952.1 or NP_718625.1 | -
L-alanyl-L-glutamate transport via diffusion (extracellular to periplasm) | L-alanine-L-glutamate [extracellular space] <-> L-alanine-L-glutamate [periplasm] | several | - | NP_715952.1 or NP_718625.1 | -
Lactose transport via diffusion (extracellular to periplasm) | Lactose [extracellular space] <-> Lactose [periplasm] | several | - | NP_715952.1 or NP_717429.1 or NP_718625.1 | -
L-leucine transport via diffusion (extracellular to periplasm) | L-Leucine [extracellular space] <-> L-Leucine [periplasm] | several | - | NP_715952.1 or NP_717429.1 or NP_718625.1 or NP_719499.1 or NP_719846.1 | -
L-lactate transport via diffusion (extracellular to periplasm) | L-Lactate [extracellular space] <-> L-Lactate [periplasm] | several | - | NP_715952.1 or NP_717429.1 or NP_718625.1 | -
L-lysine transport via diffusion (extracellular to periplasm) | L-Lysine [extracellular space] <-> L-Lysine [periplasm] | several | - | NP_715952.1 or NP_717429.1 or NP_718625.1 or NP_719499.1 or NP_719846.1 | -
D-Malate transport via diffusion (extracellular to periplasm) | D-Malate [extracellular space] <-> D-Malate [periplasm] | several | - | NP_715952.1 or NP_717429.1 or NP_718625.1 | -
Malate transport via diffusion (extracellular to periplasm) | L-Malate [extracellular space] <-> L-Malate [periplasm] | several | - | NP_715952.1 or NP_717429.1 or NP_718625.1 | -
Melibiose transport via diffusion (extracellular to periplasm) | Melibiose [extracellular space] <-> Melibiose [periplasm] | several | - | NP_715952.1 or NP_717429.1 or NP_718625.1 | -
Methanol transport via diffusion (extracellular to periplasm) | Methanol [extracellular space] <-> Methanol [periplasm] | several | - | NP_715952.1 or NP_718625.1 or NP_719499.1 or NP_719846.1 | -
Magnesium (Mg+2) transport via diffusion (extracellular to periplasm) | Magnesium [extracellular space] <-> Magnesium [periplasm] | several | - | NP_715952.1 or NP_717429.1 or NP_718625.1 or NP_719499.1 or NP_719846.1 | -
Minocycline transport via diffusion (extracellular to periplasm) | Minocycline [extracellular space] <-> Minocycline [periplasm] | several | - | NP_715952.1 or NP_718625.1 | -
Manganese (Mn+2) transport via diffusion (extracellular to periplasm) | Mn2+ [extracellular space] <-> Mn2+ [periplasm] | several | - | NP_715952.1 or NP_717429.1 or NP_718625.1 or NP_719499.1 or NP_719846.1 | -
Molybdate transport via diffusion (extracellular to periplasm) | Molybdate [extracellular space] <-> Molybdate [periplasm] | several | - | NP_715952.1 or NP_717429.1 or NP_718625.1 or NP_719499.1 or NP_719846.1 | -
Nitrious oxide transport via diffusion (extracellular to periplasm) | Nitrous oxide [extracellular space] <-> Nitrous oxide [periplasm] | several | - | NP_715952.1 or NP_717429.1 or NP_718625.1 | -
Nicotinic acid transport via diffusion (extracellular to periplasm) | Nicotinate [extracellular space] <-> Nicotinate [periplasm] | several | - | NP_715952.1 or NP_717429.1 or NP_718625.1 | -
Sodium transport via diffusion (extracellular to periplasm) | Sodium [extracellular space] <-> Sodium [periplasm] | several | - | NP_715952.1 or NP_717429.1 or NP_718625.1 or NP_719499.1 or NP_719846.1 | -
Ammonia transport via diffusion (extracellular to periplasm) | Ammonium [extracellular space] <-> Ammonium [periplasm] | several | - | NP_715952.1 or NP_717429.1 or NP_718625.1 or NP_719499.1 or NP_719846.1 (can also be spontaneous) | -
Nickel transport via diffusion (extracellular to periplasm) | Nickel [extracellular space] <-> Nickel [periplasm] | several | - | NP_715952.1 or NP_717429.1 or NP_718625.1 or NP_719499.1 or NP_719846.1 | -
NMN transport via diffusion (extracellular to periplasm) | NMN [extracellular space] <-> NMN [periplasm] | several | - | NP_715952.1 or NP_717429.1 or NP_718625.1 | -
Nitrite transport via diffusion (extracellular to periplasm) | Nitrite [extracellular space] <-> Nitrite [periplasm] | several | - | NP_715952.1 or NP_717429.1 or NP_718625.1 or NP_719499.1 or NP_719846.1 | -
Nitrate transport via diffusion (extracellular to periplasm) | Nitrate [extracellular space] <-> Nitrate [periplasm] | several | - | NP_715952.1 or NP_717429.1 or NP_718625.1 or NP_719499.1 or NP_719846.1 | -
Nitric oxide transport via diffusion (extracellular to periplasm) | Nitric oxide [extracellular space] <-> Nitric oxide [periplasm] | several | - | NP_715952.1 or NP_717429.1 or NP_718625.1 | -
Oxygen transport via diffusion (extracellular to periplasm) | O2 [extracellular space] <-> O2 [periplasm] | several | - | NP_715952.1 or NP_717429.1 or NP_718625.1 | -
Oxaloacetate transport via diffusion extracellular to periplasm | Oxaloacetate [extracellular space] <-> Oxaloacetate [periplasm] | several | 5.3.2.2 | NP_715952.1 or NP_717267.1 or NP_718625.1 | -
Octanoate transport via diffusion (extracellular to periplasm) | Octanoate (n-C8:0) [extracellular space] <-> Octanoate (n-C8:0) [periplasm] | several | - | NP_715952.1 or NP_717429.1 or NP_718625.1 | -
Ornithine transport via diffusion (extracellular to periplasm) | Ornithine [extracellular space] <-> Ornithine [periplasm] | several | - | NP_715952.1 or NP_717429.1 or NP_718625.1 | -
Orotate transport via diffusion (extracellular to periplasm) | Orotate [extracellular space] <-> Orotate [periplasm] | several | - | NP_715952.1 or NP_717429.1 or NP_718625.1 | -
Phenethylacetaldehyde transport via diffusion (extracellular to periplasm) | Phenylacetaldehyde [extracellular space] <-> Phenylacetaldehyde [periplasm] | several | - | NP_715952.1 or NP_717429.1 or NP_718625.1 | -
Phosphate transport via diffusion (extracellular to periplasm) | Phosphate [extracellular space] <-> Phosphate [periplasm] | several | - | NP_715952.1 or NP_717429.1 or NP_718625.1 or NP_719499.1 or NP_719846.1 | -
Propanal transport via diffusion (extracellular to periplasm) | Propanal [extracellular space] <-> Propanal [periplasm] | several | - | NP_715952.1 or NP_717429.1 or NP_718625.1 | -
Propionate transport via diffusion | Propionate (n-C3:0) [extracellular space] <-> Propionate (n-C3:0) [periplasm] | several | - | NP_715952.1 or NP_717429.1 or NP_718625.1 or NP_719499.1 or NP_719846.1 | -
3-phenylpropionate transport via diffusion (extracellular to periplasm) | Phenylpropanoate [extracellular space] <-> Phenylpropanoate [periplasm] | several | - | NP_715952.1 or NP_717429.1 or NP_718625.1 | -
L-Prolinylglycine transport via diffusion (extracellular to periplasm) | L-Prolinylglycine [extracellular space] <-> L-Prolinylglycine [periplasm] | several | - | NP_715952.1 or NP_717429.1 or NP_718625.1 | -
L-proline transport via diffusion (extracellular to periplasm) | L-Proline [extracellular space] <-> L-Proline [periplasm] | several | - | NP_715952.1 or NP_717429.1 or NP_718625.1 | -
Putrescine transport via diffusion (extracellular to periplasm) | Putrescine [extracellular space] <-> Putrescine [periplasm] | several | - | NP_715952.1 or NP_717429.1 or NP_718625.1 | -
Pyruvate transport via diffusion (extracellular to periplasm) | Pyruvate [extracellular space] <-> Pyruvate [periplasm] | several | - | NP_715952.1 or NP_717429.1 or NP_718625.1 or NP_719499.1 or NP_719846.1 | -
Quinate transport via diffusion (extracellular to periplasm) | Quinate [extracellular space] <-> Quinate [periplasm] | several | - | NP_715952.1 or NP_718625.1 | -
Raffinose transport transport via diffusion extracellular to periplasm | Raffinose [extracellular space] <-> Raffinose [periplasm] | several | - | NP_715952.1 or NP_717267.1 or NP_718625.1 | -
L-serine transport via diffusion (extracellular to periplasm) | L-Serine [extracellular space] <-> L-Serine [periplasm] | several | - | NP_715952.1 or NP_717429.1 or NP_718625.1 | -
Sulfite transport via diffusion (extracellular to periplasm) | Sulfite [extracellular space] <-> Sulfite [periplasm] | several | - | NP_715952.1 or NP_717429.1 or NP_718625.1 or NP_719499.1 or NP_719846.1 | -
Sulfate transport via diffusion (extracellular to periplasm) | Sulfate [extracellular space] <-> Sulfate [periplasm] | several | - | NP_715952.1 or NP_717429.1 or NP_718625.1 or NP_719499.1 or NP_719846.1 | -
Spermidine transport via diffusion (extracellular to periplasm) | Spermidine [extracellular space] <-> Spermidine [periplasm] | several | - | NP_715952.1 or NP_717429.1 or NP_718625.1 | -
Succinate transport via diffusion (extracellular to periplasm) | Succinate [extracellular space] <-> Succinate [periplasm] | several | - | NP_715952.1 or NP_717429.1 or NP_718625.1 | -
Sucrose transport transport via diffusion (extracellular to periplasm) | Sucrose [extracellular space] <-> Sucrose [periplasm] | several | - | NP_715952.1 or NP_718625.1 | -
Sucrose transport via permease | Sucrose [periplasm] -> Sucrose [cytosol] | several | - | - | -
D-tartrate transport via diffusion (extracellular to periplasm) | D-tartrate [extracellular space] <-> D-tartrate [periplasm] | several | - | NP_715952.1 or NP_718625.1 | -
Taurine transport via diffusion (extracellular to periplasm) | Taurine [extracellular space] <-> Taurine [periplasm] | several | - | NP_715952.1 or NP_717429.1 or NP_718625.1 or NP_719499.1 or NP_719846.1 | -
Thiocyanate transport via diffusion (extracellular to periplasm) | Thiocyanate [extracellular space] <-> Thiocyanate [periplasm] | several | - | NP_715952.1 or NP_717429.1 or NP_718625.1 | -
Tetrathionate transport via diffusion extracellular to periplasm | Tetrathionate [extracellular space] <-> Tetrathionate [periplasm] | several | - | NP_715952.1 or NP_717267.1 or NP_718625.1 | -
Thymidine transport via diffusion (extracellular to periplasm) | Thymidine [extracellular space] <-> Thymidine [periplasm] | several | - | NP_715952.1 or NP_717429.1 or NP_718625.1 | -
L-threonine transport via diffusion (extracellular to periplasm) | L-Threonine [extracellular space] <-> L-Threonine [periplasm] | several | - | NP_715952.1 or NP_717429.1 or NP_718625.1 | -
Trimethylamine N-oxide transport via diffusion (extracellular to periplasm) | Trimethylamine N-oxide [extracellular space] <-> Trimethylamine N-oxide [periplasm] | several | - | NP_715952.1 or NP_717429.1 or NP_718625.1 | -
Trimethylamine transport via diffusion (extracellular to periplasm) | Trimethylamine [extracellular space] <-> Trimethylamine [periplasm] | several | - | NP_715952.1 or NP_717429.1 or NP_718625.1 | -
Trehalose transport via diffusion (extracellular to periplasm) | Trehalose [extracellular space] <-> Trehalose [periplasm] | several | - | NP_715952.1 or NP_717429.1 or NP_718625.1 | -
L-tryptophan transport via diffusion (extracellular to periplasm) | L-Tryptophan [extracellular space] <-> L-Tryptophan [periplasm] | several | - | NP_715952.1 or NP_717429.1 or NP_718625.1 | -
Thiosulfate transport via diffusion (extracellular to periplasm) | Thiosulfate [extracellular space] <-> Thiosulfate [periplasm] | several | - | NP_715952.1 or NP_717429.1 or NP_718625.1 or NP_719499.1 or NP_719846.1 | -
Tetracycline transport via diffusion (extracellular to periplasm) | Tetracycline [extracellular space] <-> Tetracycline [periplasm] | several | - | NP_715952.1 or NP_718625.1 | -
Tyramine transport via diffusion (extracellular to periplasm) | Tyramine [extracellular space] <-> Tyramine [periplasm] | several | - | NP_715952.1 or NP_717429.1 or NP_718625.1 | -
L-tyrosine transport via diffusion (extracellular to periplasm) | L-Tyrosine [extracellular space] <-> L-Tyrosine [periplasm] | several | - | NP_715952.1 or NP_717429.1 or NP_718625.1 | -
UDP-N-acetyl-D-glucosamine transport via diffusion (extracellular to periplasm) | UDP-N-acetyl-D-glucosamine [extracellular space] <-> UDP-N-acetyl-D-glucosamine [periplasm] | several | - | NP_715952.1 or NP_717429.1 or NP_718625.1 | -
UDP-N-acetyl-D-galactosamine transport via diffusion (extracellular to periplasm) | UDP-N-acetyl-D-galactosamine [extracellular space] <-> UDP-N-acetyl-D-galactosamine [periplasm] | several | - | NP_715952.1 or NP_717429.1 or NP_718625.1 | -
UDPgalactose transport via diffusion (extracellular to periplasm) | UDPgalactose [extracellular space] <-> UDPgalactose [periplasm] | several | - | NP_715952.1 or NP_717429.1 or NP_718625.1 | -
UDP-D-glucuronate transport via diffusion (extracellular to periplasm) | UDP-D-glucuronate [extracellular space] <-> UDP-D-glucuronate [periplasm] | several | - | NP_715952.1 or NP_717429.1 or NP_718625.1 | -
UDPglucose transport via diffusion (extracellular to periplasm) | UDPglucose [extracellular space] <-> UDPglucose [periplasm] | several | - | NP_715952.1 or NP_717429.1 or NP_718625.1 | -
UMP transport via diffusion (extracellular to periplasm) | UMP [extracellular space] <-> UMP [periplasm] | several | - | NP_715952.1 or NP_717429.1 or NP_718625.1 | -
Urea transport via diffusion (extracellular to periplasm) | Urea [extracellular space] <-> Urea [periplasm] | several | - | NP_715952.1 or NP_718625.1 | -
L-valine transport via diffusion (extracellular to periplasm) | L-Valine [extracellular space] <-> L-Valine [periplasm] | several | - | NP_715952.1 or NP_717429.1 or NP_718625.1 or NP_719499.1 or NP_719846.1 | -
Xanthine transport via diffusion (extracellular to periplasm) | Xanthine [extracellular space] <-> Xanthine [periplasm] | several | - | NP_715952.1 or NP_717429.1 or NP_718625.1 | -
XMP transport via diffusion (extracellular to periplasm) | Xanthosine 5'-phosphate [extracellular space] <-> Xanthosine 5'-phosphate [periplasm] | several | - | NP_715952.1 or NP_717429.1 or NP_718625.1 | -
Xanthosine transport via diffusion (extracellular to periplasm) | Xanthosine [extracellular space] <-> Xanthosine [periplasm] | several | - | NP_715952.1 or NP_717429.1 or NP_718625.1 | -
Zinc (Zn+2) transport via diffusion (extracellular to periplasm) | Zinc [extracellular space] <-> Zinc [periplasm] | several | - | NP_715952.1 or NP_717429.1 or NP_718625.1 or NP_719499.1 or NP_719846.1 | -

Genes: NP_715952.1, NP_717429.1, NP_718625.1, NP_717267.1, NP_719499.1, NP_719846.1, NP_719092.2, NP_720438.1

Subsystem: Transport, Outer Membrane Porin